Sesquiterpenoid and triterpenoid biosynthesis in Bacillus thuringiensis serovar thuringiensis str. IS5056
Subsystem of Path2Models BMID000000142740, a genome-scale metabolic model of Bacillus thuringiensis serovar thuringiensis str. IS5056. It holds 2 reactions and 1 gene.
The model assigns no subsystems; reactions are grouped by the KEGG pathway of their KEGG reaction, so a group may be only a fragment of its pathway. Arrows are two-way because the pipeline did not curate directions.

- squalene <-> hop-22(29)-ene in the intracellular. squalene mutase (cyclizing) (EC 5.4.99.17), encoded by H175_ch3559. KEGG R07322.
- H2O + squalene <-> hopan-22-ol in the intracellular. squalene mutase (cyclizing) (EC 4.2.1.129, 5.4.99.17), encoded by H175_ch3559. KEGG R07323.